One subsystem of Escherichia_coli_K12_SEED_model (yw595/SEED), a genome-scale metabolic model of Escherichia coli K-12: 19 reactions and 3 genes.
The model file names no subsystems; reactions are grouped by the subsystem or pathway that their identifiers have in BiGG, VMH, KEGG or MetaCyc, so a group may be only a fragment of its pathway.

1. (S)-Hydroxyhexanoyl-CoA hydro-lyase, EC 4.2.1.17
   (S)-Hydroxyhexanoyl-CoA <=> H2O + (2E)-Hexenoyl-CoA  (cytosol)
   Genes: b3846orb2341

2. (S)-Hydroxyoctanoyl-CoA hydro-lyase, EC 4.2.1.17
   (S)-Hydroxyoctanoyl-CoA <=> H2O + (2E)-Octenoyl-CoA  (cytosol)
   Genes: b3846orb2341

3. (S)-Hydroxydecanoyl-CoA hydro-lyase, EC 4.2.1.17
   (S)-Hydroxydecanoyl-CoA <=> H2O + (2E)-Decenoyl-CoA  (cytosol)
   Genes: b3846orb2341

4. (S)-3-Hydroxydodecanoyl-CoA hydro-lyase, EC 4.2.1.17
   (S)-3-Hydroxydodecanoyl-CoA <=> H2O + (2E)-Dodecenoyl-CoA  (cytosol)
   Genes: b3846orb2341

5. (S)-3-Hydroxytetradecanoyl-CoA hydro-lyase, EC 4.2.1.17
   (S)-3-Hydroxytetradecanoyl-CoA <=> H2O + (2E)-Tetradecenoyl-CoA  (cytosol)
   Genes: b3846orb2341

6. (S)-3-Hydroxyhexadecanoyl-CoA hydro-lyase, EC 4.2.1.17
   (S)-3-Hydroxyhexadecanoyl-CoA <=> H2O + (2E)-Hexadecenoyl-CoA  (cytosol)
   Genes: b3846orb2341

7. Palmitoyl-CoA hydrolase, EC 3.1.2.2
   H2O + Palmitoyl-CoA => CoA + H+ + Palmitate  (cytosol)
   Genes: tesB

8. (S)-Hydroxyhexanoyl-CoA:NAD+ oxidoreductase, EC 1.1.1.35
   NAD + (S)-Hydroxyhexanoyl-CoA <=> NADH + H+ + 3-Oxohexanoyl-CoA  (cytosol)
   Genes: b3846orb2341

9. Acetyl-CoA:acetyl-CoA C-acetyltransferase, EC 2.3.1.9
   Acetyl-CoA + Butyryl-CoA <=> CoA + 3-Oxohexanoyl-CoA  (cytosol)
   Genes: b3845orb2342

10. (S)-Hydroxyoctanoyl-CoA:NAD+ oxidoreductase, EC 1.1.1.35
   NAD + (S)-Hydroxyoctanoyl-CoA <=> NADH + H+ + 3-Oxooctanoyl-CoA  (cytosol)
   Genes: b3846orb2341

11. Hexanoyl-CoA:acetyl-CoA C-acyltransferase, EC 2.3.1.16
   Acetyl-CoA + Hexanoyl-CoA <=> CoA + 3-Oxooctanoyl-CoA  (cytosol)
   Genes: b3845orb2342

12. (S)-Hydroxydecanoyl-CoA:NAD+ oxidoreductase, EC 1.1.1.35
   NAD + (S)-Hydroxydecanoyl-CoA <=> NADH + H+ + 3-Oxodecanoyl-CoA  (cytosol)
   Genes: b3846orb2341

13. Octanoyl-CoA:acetyl-CoA C-acyltransferase, EC 2.3.1.16
   Acetyl-CoA + Octanoyl-CoA <=> CoA + 3-Oxodecanoyl-CoA  (cytosol)
   Genes: b3845orb2342

14. (S)-3-Hydroxydodecanoyl-CoA:NAD+ oxidoreductase, EC 1.1.1.35
   NAD + (S)-3-Hydroxydodecanoyl-CoA <=> NADH + H+ + 3-Oxododecanoyl-CoA  (cytosol)
   Genes: b3846orb2341

15. Decanoyl-CoA:acetyl-CoA C-acyltransferase, EC 2.3.1.16
   Acetyl-CoA + Decanoyl-CoA <=> CoA + 3-Oxododecanoyl-CoA  (cytosol)
   Genes: b3845orb2342

16. (S)-3-Hydroxytetradecanoyl-CoA:NAD+ oxidoreductase, EC 1.1.1.35
   NAD + (S)-3-Hydroxytetradecanoyl-CoA <=> NADH + H+ + 3-Oxotetradecanoyl-CoA  (cytosol)
   Genes: b3846orb2341

17. Lauroyl-CoA:acetyl-CoA C-acyltransferase, EC 2.3.1.16
   Acetyl-CoA + Lauroyl-CoA <=> CoA + 3-Oxotetradecanoyl-CoA  (cytosol)
   Genes: b3845orb2342

18. (S)-3-Hydroxyhexadecanoyl-CoA:NAD+ oxidoreductase, EC 1.1.1.35
   NAD + (S)-3-Hydroxyhexadecanoyl-CoA <=> NADH + H+ + 3-Oxopalmitoyl-CoA  (cytosol)
   Genes: b3846orb2341

19. myristoyl-CoA:acetylCoA C-myristoyltransferase, EC 2.3.1.16
   Acetyl-CoA + Myristoyl-CoA <=> CoA + 3-Oxopalmitoyl-CoA  (cytosol)
   Genes: b3845orb2342

Subsystem: Fatty acid elongation